One subsystem of gimme_output (diCenzo-GC/Tn-Core), a genome-scale metabolic model of an organism or community that the file does not name: 25 reactions and 26 genes.
The model file names no subsystems; reactions are grouped by the subsystem or pathway that their identifiers have in BiGG, VMH, KEGG or MetaCyc, so a group may be only a fragment of its pathway.

reaction | equation | compartment | EC | gene rule | PMID
precorrin-6Y:NADP+ oxidoreductase | NADP + Precorrin 6B <-> H+ + NADPH + Precorrin 6A | cytosol | 1.3.1.54 | smc03189 | -
Precorrin 5 <=> Precorrin 6X | H2O + S-Adenosyl-L-methionine + Precorrin 5 <-> 2 H+ + Acetate + Precorrin 6A + S-Adenosyl-homocysteine | cytosol | 2.1.1.152 | smc03194 | -
S-Adenosyl-L-methionine:precorrin-4 C20-methyltransferase | H+ + Precorrin 2 + S-Adenosyl-L-methionine <-> Precorrin 3A + S-Adenosyl-homocysteine | cytosol | 2.1.1.130 | smc03191 | -
S-Adenosyl-L-methionine:1-precorrin-6Y C5,15-methyltransferase | Precorrin 6B + 2 S-Adenosyl-L-methionine <-> 2 H+ + CO2 + 2 S-Adenosyl-homocysteine + Precorrin 8 | cytosol | 2.1.1.132 | smc03188 or smc03188 | -
S-adenosyl-L-methionine:precorrin-4 C11 methyltransferase | S-Adenosyl-L-methionine + Precorrin 4 <-> H+ + S-Adenosyl-homocysteine + Precorrin 5 | cytosol | 2.1.1.133 | smc03187 | -
S-Adenosyl-L-methionine:uroporphyrin-III C-methyltransferase | 2 S-Adenosyl-L-methionine + UroporphyrinogenIII <-> 2 H+ + 2 S-Adenosyl-homocysteine + Precorrin 2 | cytosol | 2.1.1.107 | smc01053 or smb20987 or smc04284 | -
S-Adenosyl-L-methionine:precorrin-3B C17-methyltransferase | Precorrin 3B + S-Adenosyl-L-methionine <-> 2 H+ + S-Adenosyl-homocysteine + Precorrin 4 | cytosol | 2.1.1.131 | smc04285 or smc03190 | -
Precorrin 8X 11,12-methylmutase | H+ + Precorrin 8 <-> Hydrogenobyrinate | cytosol | 5.4.1.2, 5.4.99.61 | smc03192 | -
Nicotinate-nucleotide:dimethylbenzimidazole | Dimethylbenzimidazole + Nicotinate ribonucleotide <-> H+ + Niacin + alpha-Ribazole 5'-phosphate | cytosol | 2.4.2.21 | smc04214 | -
alpha-ribazole 5-phosphate phosphatase | H2O + alpha-Ribazole 5'-phosphate -> H+ + Phosphate + alpha-Ribazole | cytosol | 3.1.3.73 | unknown gene | -
Adenosylcobalamin 5'-phosphate synthase | Adenosylcobinamide-GDP + alpha-Ribazole <-> GMP + Calomide | cytosol | 2.7.8.26 | smc04215 | -
cob(I)alamin adenosyltransferase | ATP + Cbl <-> Triphosphate + Calomide | cytosol | 2.5.1.17 | smc04302 or smc00731 | -
ATP:cob(I)yrinic acid-a,c-diamide Cobeta-adenosyltransferase | ATP + Cob(I)yrinate diamide <-> Triphosphate + Adenosyl cobyrinate diamide | cytosol | 2.5.1.17 | smc04302 or smc00731 | -
adenosylcobyric acid synthase (glutamine-hydrolysing) | 4 ATP + 4 H2O + 4 L-Glutamine + Adenosyl cobyrinate diamide <-> 4 H+ + 4 ADP + 4 Phosphate + Adenosylcobyric acid + 4 L-Glutamate | cytosol | 6.3.5.10 | smc04309 | -
adenosylcobyric acid:(R)-1-aminopropan-2-yl phosphate ligase | ATP + Adenosylcobyric acid + (R)-1-Aminopropan-2-yl phosphate <-> 2 H+ + ADP + Phosphate + Adenosyl cobinamide phosphate | cytosol | 6.3.1.10 | smc04279 | -
rxn04413 | Adenosyl cobinamide + GTP <-> H+ + GDP + Adenosyl cobinamide phosphate | cytosol | 2.7.1.156 | smc04305 | -
Adenosyl cobinamide phosphate guanyltransferase | H+ + GTP + Adenosyl cobinamide phosphate <-> PPi + Adenosylcobinamide-GDP | cytosol | 2.7.7.62 | smc04305 | -
Adenosyl cobinamide kinase | ATP + Adenosyl cobinamide <-> H+ + ADP + Adenosyl cobinamide phosphate | cytosol | 2.7.1.156 | smc04305 | -
5-Aminolevulinate hydro-lyase(adding 5-aminolevulinate and | 2 5-Aminolevulinate -> H+ + 2 H2O + Porphobilinogen | cytosol | 4.2.1.24 | smc01766 | -
Porphobilinogen ammonia-lyase (polymerizing) | H2O + 4 Porphobilinogen -> 4 NH3 + Hydroxymethylbilane | cytosol | 2.5.1.61, 4.3.1.8 | smc03231 | -
Hydroxymethylbilane hydro-lyase(cyclizing) | Hydroxymethylbilane <-> H2O + UroporphyrinogenIII | cytosol | 4.2.1.75 | smc03232 | -
cobaltochelatase | ATP + H2O + Hydrogenobyrinate diamide + Co2+ <-> 2 H+ + ADP + Phosphate + Cob(II)yrinate diamide | cytosol | 6.6.1.2 | smc00701 or smc00700 | -
cob(II)yrinic acid-a,c-diamide:FMN oxidoreductase | 2 Cob(II)yrinate diamide + FMNH2 <-> 2 H+ + FMN + 2 Cob(I)yrinate diamide | cytosol | 1.16.8.1 | smc00166 | -
L-threonine-O-3-phosphate carboxy-lyase | H+ + L-Threonine phosphate -> CO2 + (R)-1-Aminopropan-2-yl phosphate | cytosol | 4.1.1.81 | smc04281 | -
L-Glutamyl-tRNA(Glu) synthetase | H+ + ATP + L-Glutamine + tRNA-Glu -> PPi + AMP + L-Glutamyl-tRNA-Glu | cytosol | 6.1.1.17, 6.1.1.24 | smc03172 | -

Genes: smc03189, smc03191, smc04214, smc03194, smc04279, smc01766, smc03188, smc04305, smc03187, smc04302, smc00731, smc00701, smc00700, smc01053, smb20987, smc04284, smc04281, smc03231, smc04285, smc03190, smc04215, smc00166, smc03232, smc04309, smc03192, smc03172

Subsystem: Porphyrin and chlorophyll metabolism